One subsystem of Model Exported from COBRA Toolbox (emilpaulitz/PCM), a genome-scale metabolic model of an organism or community that the file does not name: 10 reactions and 5 genes.

1. 4-hydroxyphenylpyruvate:oxygen oxidoreductase (hydroxylating,decarboxylating); 1.13.11.27
   O2, oxygen + 3-(4-Hydroxyphenyl)pyruvate -> Homogentisate + CO2, carbon dioxide  (chloroplast)
   Genes: At1g06570

2. phytyl-diphosphate:homogentisate phytyltransferase (decarboxylating)
   Homogentisate + [PR010401] Phytyl_diphosphate -> Diphosphate, Pyrophosphate + 2-Methyl-6-phytylquinol + CO2, carbon dioxide  (chloroplast)
   Genes: ATBla_1_2G19070
   Note: Imported from aragem model, gpr from Uniprot

3. S-adenosyl-L-methionine:2-methyl-6-phytyl-1,4-benzoquinol C3-methyltransferase
   2-Methyl-6-phytylquinol + S-Adenosylmethionine -> H+, proton + 2,3-Dimethyl-5-phytylquinol + Adenosylhomocysteine  (chloroplast)
   Genes: ATBla_1_3G58410

4. S-adenosyl-L-methionine:2-methyl-6-phytyl-1,4-benzoquinol C3-methyltransferase (reversible)
   H+, proton + 2,3-Dimethyl-5-phytylquinol + Adenosylhomocysteine -> 2-Methyl-6-phytylquinol + S-Adenosylmethionine  (chloroplast)
   Genes: ATBla_1_3G58410

5. delta-tocopherol lyase (decyclizing)
   2-Methyl-6-phytylquinol -> delta-Tocopherol  (chloroplast)
   Genes: ATBla_1_4G39660

6. delta-tocopherol lyase (decyclizing) (reversible)
   delta-Tocopherol -> 2-Methyl-6-phytylquinol  (chloroplast)
   Genes: ATBla_1_4G39660

7. S-adenosyl-L-methionine:delta-tocopherol 5-O-methyltransferase
   delta-Tocopherol + S-Adenosylmethionine -> H+, proton + beta-Tocopherol + Adenosylhomocysteine  (chloroplast)
   Genes: ATBla_1_1G57700
   Note: Imported from aragem model, gpr from Uniprot

8. S-adenosyl-L-methionine:gamma-tocopherol 5-O-methyltransferase
   gamma-Tocopherol + S-Adenosylmethionine -> H+, proton + alpha-Tocopherol + Adenosylhomocysteine  (chloroplast)
   Genes: ATBla_1_1G57700
   Note: Imported from aragem model, gpr from Uniprot

9. gamma-tocopherol lyase (decyclizing)
   2,3-Dimethyl-5-phytylquinol -> gamma-Tocopherol  (chloroplast)
   Genes: ATBla_1_4G39660

10. gamma-tocopherol lyase (decyclizing) (reversible)
   gamma-Tocopherol -> 2,3-Dimethyl-5-phytylquinol  (chloroplast)
   Genes: ATBla_1_4G39660

Subsystem: MetaCyc:vitamin E biosynthesis (tocopherols)